Vitamin B12 metabolism in Staphylococcus aureus M1126
Subsystem of AGORA2 Staphylococcus aureus M1126, a genome-scale metabolic model of Staphylococcus aureus M1126, version 2.01. It holds 11 reactions and 3 genes.

1. Cobinamide adenyltransferase (CBIAT), EC 2.5.1.17
   ATP + Cobinamide + H+ <=> Adenosyl cobinamide + triphosphate(5-)  (cytosol)

2. Adenosyl cobinamide kinase (ADOCBIK), EC 2.7.1.156
   Adenosyl cobinamide + ATP => Adenosyl cobinamide phosphate + ADP + H+  (cytosol)

3. Adenosyl cobinamide phosphate guanyltransferase (ACBIPGT), EC 2.7.1.156
   Adenosyl cobinamide phosphate + GTP + H+ => Adenosine-GDP-cobinamide + Diphosphate  (cytosol)

4. Adenosylcobalamin 5-phosphate synthase (ADOCBLS), EC 3.1.3.73
   Adenosine-GDP-cobinamide + N1-(alpha-D-ribosyl)-5,6-dimethylbenzimidazole => Adenosylcobalamin + GMP + H+  (cytosol)

5. cob(I)alamin adenosyltransferase (CBLAT), EC 2.5.1.17
   ATP + Cob(I)alamin + H+ <=> Adenosylcobalamin + triphosphate(5-)  (cytosol)

6. Oxygen Independent coproporphyrinogen-III oxidase (CPPPGO2), EC 1.3.99.22
   2 S-Adenosyl-L-methionine + Coproporphyrinogen III => 2 CO2 + 2 5-Deoxyadenosine + 2 L-methionine + Protoporphyrinogen IX  (cytosol)

7. alpha-ribazole 5-phosphate phosphatase (RZ5PP), EC 3.1.3.-
   N1-(5-Phospho-alpha-D-ribosyl)-5,6-dimethylbenzimidazole + H2O => phosphate + N1-(alpha-D-ribosyl)-5,6-dimethylbenzimidazole  (cytosol)

8. S adenosyl L methionine uroporphyrinogen III C methyltransferase (UPP3MT3)
   S-Adenosyl-L-methionine + Uroporphyrinogen III <=> S-Adenosyl-L-homocysteine + H+ + Precorrin 1  (cytosol)
   Genes: WW7_RS15535

9. S adenosyl L methionine precorrin 1 C methyltransferase (P1CM)
   S-Adenosyl-L-methionine + Precorrin 1 <=> S-Adenosyl-L-homocysteine + dihydrosirohydrochlorin  (cytosol)
   Genes: WW7_RS15535

10. sirohydrochlorin dehydrogenase (NAD) (SHCHD2), EC 1.3.1.76, 2.1.1.107
   dihydrosirohydrochlorin + NAD+ => H+ + NADH + sirohydrochlorin  (cytosol)
   Genes: 1169266.3.2251_2.peg or 1169266.3.2467_1.peg

11. sirohydrochlorin ferrochelatase (SHCHF), EC 2.1.1.107, 1.3.1.76, 4.99.1.4
   Fe2+ + sirohydrochlorin => 3 H+ + Siroheme  (cytosol)